model_carveme (pg42876/Project_DraftModels): Transport, Outer Membrane Porin
Organism: an organism or community that the file does not name
24 reactions and 1 gene.
The model file names no subsystems; reactions are grouped by the subsystem or pathway that their identifiers have in BiGG, VMH, KEGG or MetaCyc, so a group may be only a fragment of its pathway.

reaction | equation | compartment | EC | gene rule | PMID
4PEPTtex: LalaDgluMdapDala (pentapeptide) transport via diffusion (extracellular to periplasm) | L-alanine-D-glutamate-meso-2,6-diaminoheptanedioate-D-alanine [extracellular space] <-> L-alanine-D-glutamate-meso-2,6-diaminoheptanedioate-D-alanine [periplasm] | several | - | - | -
ACtex: Acetate transport via diffusion (extracellular to periplasm) | Acetate [extracellular space] <-> Acetate [periplasm] | several | - | - | -
ADEtex: Adenine transport via diffusion (extracellular to periplasm) | Adenine [extracellular space] <-> Adenine [periplasm] | several | - | - | -
ASO3tex: Arsenite transport via diffusion (extracellular to periplasm) | Arsenite [extracellular space] <-> Arsenite [periplasm] | several | - | - | -
CD2tex: Cadmium (Cd+2) transport via diffusion (extracellular to periplasm) | Cadmium [extracellular space] <-> Cadmium [periplasm] | several | - | - | -
CO2tex: CO2 transport via diffusion (extracellular to periplasm) | CO2 [extracellular space] <-> CO2 [periplasm] | several | - | - | -
CYStex: L-cysteine transport via diffusion (extracellular to periplasm) | L-Cysteine [extracellular space] <-> L-Cysteine [periplasm] | several | - | - | -
DCAtex: Decanoate transport via diffusion (extracellular to periplasm) | Decanoate (n-C10:0) [extracellular space] <-> Decanoate (n-C10:0) [periplasm] | several | - | - | -
FE2tex: Iron (II) transport via diffusion (extracellular to periplasm) | Fe2+ [extracellular space] <-> Fe2+ [periplasm] | several | - | - | -
FE3tex: Iron (III) transport via diffusion (extracellular to periplasm) | Iron (Fe3+) [extracellular space] <-> Iron (Fe3+) [periplasm] | several | - | - | -
FORtex: Formate transport via diffusion (extracellular to periplasm) | Formate [extracellular space] <-> Formate [periplasm] | several | - | - | -
GALtex: D-galactose transport via diffusion (extracellular to periplasm) | D-Galactose [extracellular space] <-> D-Galactose [periplasm] | several | - | - | -
GLCNtex: D-gluconate transport via diffusion (extracellular to periplasm) | D-Gluconate [extracellular space] <-> D-Gluconate [periplasm] | several | - | - | -
GLCtex: Glucose transport via diffusion (extracellular to periplasm) | D-Glucose [extracellular space] <-> D-Glucose [periplasm] | several | - | - | -
H2Stex: H2s transport via diffusion (extracellular to periplasm) | Hydrogen sulfide [extracellular space] <-> Hydrogen sulfide [periplasm] | several | - | - | -
H2tex: Hydrogen transport via diffusion (extracellular to periplasm) | Hydrogen [extracellular space] <-> Hydrogen [periplasm] | several | - | tr_K2QWH1_K2QWH1_METFP | -
HXAtex: Hexanoate transport via diffusion (extracellular to periplasm) | Hexanoate (n-C6:0) [extracellular space] <-> Hexanoate (n-C6:0) [periplasm] | several | - | - | -
MAN6Ptex: Mannose 6-phosphate transport via diffusion (extracellular to periplasm) | D-Mannose 6-phosphate [extracellular space] <-> D-Mannose 6-phosphate [periplasm] | several | - | - | -
METtex: L-methionine transport via diffusion (extracellular to periplasm) | L-Methionine [extracellular space] <-> L-Methionine [periplasm] | several | - | - | -
MG2tex: Magnesium (Mg+2) transport via diffusion (extracellular to periplasm) | Magnesium [extracellular space] <-> Magnesium [periplasm] | several | - | - | -
NO3tex: Nitrate transport via diffusion (extracellular to periplasm) | Nitrate [extracellular space] <-> Nitrate [periplasm] | several | - | - | -
OCTAtex: Octanoate transport via diffusion (extracellular to periplasm) | Octanoate (n-C8:0) [extracellular space] <-> Octanoate (n-C8:0) [periplasm] | several | - | - | -
SO4tex: Sulfate transport via diffusion (extracellular to periplasm) | Sulfate [extracellular space] <-> Sulfate [periplasm] | several | - | - | -
TETtex: Tetrathionate transport via diffusion extracellular to periplasm | Tetrathionate [extracellular space] <-> Tetrathionate [periplasm] | several | - | - | -